One subsystem of 868129.3 (emmamglass/ProbioticsAndWomensHealth), a genome-scale metabolic model of Prevotella bivia DSM 20514: 56 reactions and 52 genes.
The model file names no subsystems; reactions are grouped by the subsystem or pathway that their identifiers have in BiGG, VMH, KEGG or MetaCyc, so a group may be only a fragment of its pathway.
The model names genes by KEGG entries, such as pje:CRM71_10955. These are probably homologs, not this organism's own genes.

1. ODCase, EC 4.1.1.23
   Orotidylic acid + H+ → CO2 + UMP  (cytosol)
   Genes: pje:CRM71_10955

2. Ump Kinase, EC 2.7.4.14, 2.7.4.22, 2.7.4.4
   ATP + H+ + UMP ⇌ ADP + UDP  (cytosol)
   Genes: rho:RHOM_07605 or pmz:HMPREF0659_A7170 or pit:PIN17_A1946

3. Rxnqt-4150, EC 3.1.3.5
   H2O + UMP → Phosphate + Uridine  (cytosol)
   Genes: ari:UM93_12325 or lan:Lacal_2144 or dun:FDZ78_08885 or pfus:ADJ77_04420 or pmz:HMPREF0659_A6072 or bthv:CQJ30_17140

4. Cytidine Deaminase, EC 3.5.4.5
   Cytidine + H2O + H+ ⇌ Uridine + NH3  (cytosol)
   Genes: pje:CRM71_08020 or dau:Daud_2046

5. ITP:uridine 5'-phosphotransferase, EC 2.7.1.48
   ITP + Uridine ⇌ IDP + H+ + UMP  (cytosol)
   Genes: pje:CRM71_07885 or pfus:ADJ77_10830

6. ITP:cytidine 5'-phosphotransferase, EC 2.7.1.48
   ITP + Cytidine ⇌ CMP + H+ + IDP  (cytosol)
   Genes: pje:CRM71_07885 or pfus:ADJ77_10830

7. dUTP:uridine 5'-phosphotransferase, EC 2.7.1.48
   Uridine + dUTP ⇌ H+ + UMP + dUDP  (cytosol)
   Genes: pje:CRM71_07885 or pfus:ADJ77_10830

8. dGTP:uridine 5'-phosphotransferase, EC 2.7.1.48
   dGTP + Uridine ⇌ H+ + UMP + dGDP  (cytosol)
   Genes: pje:CRM71_07885 or pfus:ADJ77_10830

9. GTP:uridine 5'-phosphotransferase, EC 2.7.1.48
   GTP + Uridine ⇌ GDP + H+ + UMP  (cytosol)
   Genes: pje:CRM71_07885 or pfus:ADJ77_10830

10. UTP:uridine 5'-phosphotransferase, EC 2.7.1.48
   UTP + Uridine ⇌ UDP + H+ + UMP  (cytosol)
   Genes: pje:CRM71_07885 or pfus:ADJ77_10830

11. dCTP:uridine 5'-phosphotransferase, EC 2.7.1.48
   Uridine + dCTP ⇌ H+ + UMP + dCDP  (cytosol)
   Genes: pje:CRM71_07885 or pfus:ADJ77_10830

12. dTTP:uridine 5'-phosphotransferase, EC 2.7.1.48
   Uridine + TTP ⇌ H+ + UMP + dTDP  (cytosol)
   Genes: pje:CRM71_07885 or pfus:ADJ77_10830

13. ATP:uridine 5'-phosphotransferase, EC 2.7.1.48
   ATP + Uridine ⇌ ADP + H+ + UMP  (cytosol)
   Genes: pje:CRM71_07885 or pfus:ADJ77_10830

14. dATP:uridine 5'-phosphotransferase, EC 2.7.1.48
   dATP + Uridine ⇌ H+ + UMP + dADP  (cytosol)
   Genes: pje:CRM71_07885 or pfus:ADJ77_10830

15. dATP:cytidine 5'-phosphotransferase, EC 2.7.1.48
   dATP + Cytidine ⇌ CMP + H+ + dADP  (cytosol)
   Genes: pje:CRM71_07885 or pfus:ADJ77_10830

16. dTTP:cytidine 5'-phosphotransferase, EC 2.7.1.48
   TTP + Cytidine ⇌ dTDP + CMP + H+  (cytosol)
   Genes: pje:CRM71_07885 or pfus:ADJ77_10830

17. 2'-Deoxycytidine diphosphate:oxidized-thioredoxin 2'-oxidoreductase, EC 1.17.4.1
   CDP + trdrd ⇌ dCDP + H2O + trdox  (cytosol)
   Genes: pmz:HMPREF0659_A5008 or psy:PCNPT3_12360 or pje:CRM71_14210 or peo:AS203_11395

18. Cytidylate Kinase, EC 2.7.4.14, 2.7.4.25
   dCMP + ATP + H+ ⇌ ADP + dCDP  (cytosol)
   Genes: rho:RHOM_07605 or pmz:HMPREF0659_A7170

19. dCTP:cytidine 5'-phosphotransferase, EC 2.7.1.48
   dCTP + Cytidine ⇌ CMP + H+ + dCDP  (cytosol)
   Genes: pje:CRM71_07885 or pfus:ADJ77_10830

20. 2'-Deoxyuridine 5'-diphosphate:oxidized-thioredoxin, EC 1.17.4.1
   UDP + trdrd ⇌ dUDP + H2O + trdox  (cytosol)
   Genes: pmz:HMPREF0659_A5008 or psy:PCNPT3_12360 or pje:CRM71_14210 or peo:AS203_11395

21. dUTP:cytidine 5'-phosphotransferase, EC 2.7.1.48
   dUTP + Cytidine ⇌ CMP + H+ + dUDP  (cytosol)
   Genes: pje:CRM71_07885 or pfus:ADJ77_10830

22. Thioredoxin Reductase (Nadph), EC 1.6.4.5, 1.8.1.9
   NADPH + H+ + trdox ⇌ NADP + trdrd  (cytosol)
   Genes: mkr:MKOR_10210 or mhad:B586_16720 or tnr:Thena_0898 or pdn:HMPREF9137_1214

23. dGTP:cytidine 5'-phosphotransferase, EC 2.7.1.48
   dGTP + Cytidine ⇌ CMP + H+ + dGDP  (cytosol)
   Genes: pje:CRM71_07885 or pfus:ADJ77_10830

24. Uridine:Phosphate Alpha-D-Ribosyltransferase, EC 2.4.2.2, 2.4.2.3
   Phosphate + Uridine ⇌ Uracil + Ribose 1-phosphate  (cytosol)
   Genes: pfus:ADJ77_08725

25. deoxyuridine:orthophosphate 2-deoxy-D-ribosyltransferase, EC 2.4.2.1, 2.4.2.23, 2.4.2.3
   Phosphate + Deoxyuridine ⇌ deoxyribose-1-phosphate + Uracil  (cytosol)
   Genes: pfus:ADJ77_08725 or pmz:HMPREF0659_A5845

26. UMP diphosphorylase, EC 2.4.2.9
   Uracil + PRPP → PPi + H+ + UMP  (cytosol)
   Genes: pmz:HMPREF0659_A6372

27. Cytidylate Kinase, EC 2.7.4.14, 2.7.4.25
   CMP + ATP + H+ ⇌ ADP + CDP  (cytosol)
   Genes: rho:RHOM_07605 or pmz:HMPREF0659_A7170

28. Dutp Pyrophosphatase, EC 3.6.1.19, 3.6.1.23
   dUTP + H2O → dUMP + PPi + 2 H+  (cytosol)
   Genes: poc:NCTC13071_02578 or bth:BT_4350 or apo:Arcpr_1850 or pit:PIN17_A0553

29. Dcmp Aminohydrolase, EC 3.5.4.12
   H2O + H+ + dCMP ⇌ NH3 + dUMP  (cytosol)
   Genes: pit:PIN17_A1313

30. 5'-Nucleotidase (Dump), EC 3.1.3.5
   H2O + dUMP → Phosphate + Deoxyuridine  (cytosol)
   Genes: ari:UM93_12325 or lan:Lacal_2144 or dun:FDZ78_08885 or pfus:ADJ77_04420 or pmz:HMPREF0659_A6072 or bthv:CQJ30_17140

31. Deoxycytidine aminohydrolase, EC 3.5.4.14, 3.5.4.5
   Deoxycytidine + H2O + H+ ⇌ NH3 + Deoxyuridine  (cytosol)
   Genes: pje:CRM71_08020 or dau:Daud_2046

32. ATP:deoxyuridine 5'-phosphotransferase, EC 2.7.1.21
   ATP + Deoxyuridine ⇌ ADP + H+ + dUMP  (cytosol)
   Genes: pfus:ADJ77_04190

33. 5,10-Methylenetetrahydrofolate:dUMP C-methyltransferase, EC 2.1.1.45
   5-10-Methylenetetrahydrofolate + dUMP → dTMP + Dihydrofolate  (cytosol)
   Genes: alq:C7Y71_000205 or pfus:ADJ77_09555

34. 5'-nucleotidase (dTMP), EC 3.1.3.35, 3.1.3.5
   dTMP + H2O → Thymidine + Phosphate  (cytosol)
   Genes: ari:UM93_12325 or lan:Lacal_2144 or dun:FDZ78_08885 or pfus:ADJ77_04420 or pmz:HMPREF0659_A6072 or bthv:CQJ30_17140

35. ATP:thymidine 5'-phosphotransferase, EC 2.7.1.21
   Thymidine + ATP ⇌ dTMP + ADP + H+  (cytosol)
   Genes: pfus:ADJ77_04190

36. Cytidine-5'-Monophosphate Phosphohydrolase, EC 3.1.3.5, 3.1.3.91
   H2O + CMP → Phosphate + Cytidine  (cytosol)
   Genes: ari:UM93_12325 or lan:Lacal_2144 or dun:FDZ78_08885 or pfus:ADJ77_04420 or pmz:HMPREF0659_A6072 or bthv:CQJ30_17140

37. UTP:cytidine 5'-phosphotransferase, EC 2.7.1.48
   UTP + Cytidine ⇌ UDP + CMP + H+  (cytosol)
   Genes: pje:CRM71_07885 or pfus:ADJ77_10830

38. ATP:cytidine 5'-phosphotransferase, EC 2.7.1.-, 2.7.1.213, 2.7.1.48
   ATP + Cytidine ⇌ ADP + CMP + H+  (cytosol)
   Genes: pje:CRM71_07885 or pfus:ADJ77_10830

39. GTP:cytidine 5'-phosphotransferase, EC 2.7.1.-, 2.7.1.48
   GTP + Cytidine ⇌ GDP + CMP + H+  (cytosol)
   Genes: pje:CRM71_07885 or pfus:ADJ77_10830

40. CARBPSYN-RXN, EC 6.3.5.5
   H2O + 2 ATP + L-Glutamine + H2CO3 → 2 ADP + Phosphate + L-Glutamate + 2 H+ + Carbamoylphosphate  (cytosol)
   Genes: pmz:HMPREF0659_A5880 or ctc:CTC_01706 or haxi:HAALTHF_04080n or pfus:ADJ77_02255

41. ASPCARBTRANS-RXN, EC 2.1.3.2
   L-Aspartate + Carbamoylphosphate → N-Carbamoyl-L-aspartate + Phosphate + H+  (cytosol)
   Genes: pje:CRM71_10315 or pje:CRM71_10305

42. Dihydroorotase, EC 3.5.2.3
   H+ + N-Carbamoyl-L-aspartate ⇌ H2O + S-Dihydroorotate  (cytosol)
   Genes: pje:CRM71_05635

43. (S)-Dihydroorotate:Nad+ Oxidoreductase, EC 1.3.1.14, 1.3.3.2
   S-Dihydroorotate + NAD ⇌ Orotate + NADH + H+  (cytosol)
   Genes: pje:CRM71_05395 or tsu:Tresu_2513 or pbq:C3V37_00650

44. OPRT, EC 2.4.2.10
   PPi + H+ + Orotidylic acid ⇌ PRPP + Orotate  (cytosol)
   Genes: pje:CRM71_07460

45. 5-Methylcytosine aminohydrolase, EC 3.5.4.1
   5-Methylcytosine + H2O + H+ ⇌ Thymine + NH3  (cytosol)
   Genes: nma:NMA1129

46. Cytosine aminohydrolase, EC 3.5.4.1
   Cytosine + H2O + H+ → Uracil + NH3  (cytosol)
   Genes: nma:NMA1129

47. 3-Hydroxypropionate:Nadp+ Oxidoreductase, EC 1.1.1.-, 1.1.1.298
   Hydracrylic acid + NADP ⇌ 3-Oxopropanoate + NADPH + H+  (cytosol)
   Genes: pfus:ADJ77_03395

48. 2',3'-Cyclic UMP 3'-nucleotidohydrolase, EC 3.1.4.16
   2',3'-Cyclic UMP + H2O ⇌ 3'-UMP + H+  (cytosol)
   Genes: pmz:HMPREF0659_A5589 or bthv:CQJ30_17140

49. 3'-nucleotidase (3'-UMP), EC 3.1.3.6
   H2O + 3'-UMP → Phosphate + Uridine  (cytosol)
   Genes: pmz:HMPREF0659_A5589 or bthv:CQJ30_17140

50. 2',3'-Cyclic CMP 3'-nucleotidohydrolase, EC 3.1.4.16
   2',3'-Cyclic CMP + H2O ⇌ 3'-CMP + H+  (cytosol)
   Genes: pmz:HMPREF0659_A5589 or bthv:CQJ30_17140

51. 3'-nucleotidase (3'-cMP), EC 3.1.3.6
   H2O + 3'-CMP → Phosphate + Cytidine  (cytosol)
   Genes: pmz:HMPREF0659_A5589 or bthv:CQJ30_17140

52. P1,P4-Bis(5'-Uridyl)-Tetraphosphate Uridylohydrolase, EC 3.6.1.17
   UppppU + H2O → UTP + H+ + UMP  (cytosol)
   Genes: pcl:Pcal_0237

53. CTP synthase, EC 6.3.4.2
   H2O + ATP + L-Glutamine + UTP → ADP + Phosphate + L-Glutamate + CTP + 2 H+  (cytosol)
   Genes: pmz:HMPREF0659_A6996 or hhm:BN341_18130

54. Utp:Ammonia Ligase (Adp-Forming), EC 6.3.4.2
   ATP + NH3 + UTP → ADP + Phosphate + CTP + 2 H+  (cytosol)
   Genes: pmz:HMPREF0659_A6996 or hhm:BN341_18130

55. ATP:deoxycitidine 5'-phosphotransferase, EC 2.7.1.145, 2.7.1.74
   ATP + Deoxycytidine ⇌ ADP + H+ + dCMP  (cytosol)
   Genes: pje:CRM71_09355 or pfus:ADJ77_09125

56. 5'-Nucleotidase (Dcmp), EC 3.1.3.-, 3.1.3.5
   H2O + dCMP → Phosphate + Deoxycytidine  (cytosol)
   Genes: ari:UM93_12325 or lan:Lacal_2144 or dun:FDZ78_08885 or pfus:ADJ77_04420 or pmz:HMPREF0659_A6072 or bthv:CQJ30_17140

Genes: pje:CRM71_10955, pje:CRM71_08020, dau:Daud_2046, pmz:HMPREF0659_A5008, psy:PCNPT3_12360, pje:CRM71_14210, peo:AS203_11395, rho:RHOM_07605, pmz:HMPREF0659_A7170, pit:PIN17_A1946, pje:CRM71_05395, tsu:Tresu_2513, pbq:C3V37_00650, poc:NCTC13071_02578, bth:BT_4350, apo:Arcpr_1850, pit:PIN17_A0553, mkr:MKOR_10210, mhad:B586_16720, tnr:Thena_0898, pdn:HMPREF9137_1214, pje:CRM71_09355, pfus:ADJ77_09125, pit:PIN17_A1313, ari:UM93_12325, lan:Lacal_2144, dun:FDZ78_08885, pfus:ADJ77_04420, pmz:HMPREF0659_A6072, bthv:CQJ30_17140, pmz:HMPREF0659_A5880, ctc:CTC_01706, haxi:HAALTHF_04080n, pfus:ADJ77_02255, pje:CRM71_07885, pfus:ADJ77_10830, nma:NMA1129, pfus:ADJ77_08725, pmz:HMPREF0659_A5845, pje:CRM71_07460, alq:C7Y71_000205, pfus:ADJ77_09555, pfus:ADJ77_03395, pmz:HMPREF0659_A5589, pje:CRM71_10315, pje:CRM71_10305, pmz:HMPREF0659_A6372, pcl:Pcal_0237, pfus:ADJ77_04190, pmz:HMPREF0659_A6996, hhm:BN341_18130, pje:CRM71_05635

Subsystem: Pyrimidine metabolism